A KEGG organism pathway
Organism: Mycobacterium canettii CIPT 140010059 (Prokaryotes > Bacteria > Actinomycetota > Mycobacterium)
Derived from the reference map by orthology, which does not show that the pathway is active here.
Only part of this genome's gene assignments is listed here.

## Reactions
* Dolichyl phosphate D-mannose + [Protein]-L-serine <=> Dolichyl phosphate + G13027 (R07620, EC 2.4.1.109). Catalysed by dolichyl-phosphate-mannose-protein mannosyltransferase: MCAN_10071.

Name of this pathway: Other types of O-glycan biosynthesis - Mycobacterium canettii CIPT 140010059
KEGG pathway mce00514
Class: Metabolism > Glycan biosynthesis and metabolism

O-linked glycosylation is the attachment of monosaccharides to the hydroxyl groups of amino acids, mostly serine and threonine, and is found in eukaryotes, archaea and bacteria. O-glycans exhibit diverse types of modifications where the innermost monosaccharide is N-acetylgalactosamine (map00512), mannose in mammals (map00515), and others (this map) including N-acetylglucosamine, fucose, glucose, galactose, mannose in yeast and arabinose in plants.
